GDP-glucose biosynthesis in an organism or community that the file does not name
Subsystem of 180_genome (pavan-kumar-s/community_modelling), a genome-scale metabolic model of an organism or community that the file does not name. It holds 8 reactions and 3 genes.

1. ATP:D-glucose 6-phosphotransferase (rxn00216_c0), EC 2.7.1.1, 2.7.1.2
   D-Glucose + ATP → H+ + ADP + D-glucose-6-phosphate  (cytosol)
   Genes: NODE_1_2132377_2133288
   KEGG R00299; MetaNetX MNXR100612

2. alpha-D-Glucose 1-phosphate 1,6-phosphomutase (rxn00704_c0), EC 5.4.2.2, 2.7.5.1
   Glucose-1-phosphate ⇌ D-glucose-6-phosphate  (cytosol)
   Genes: NODE_1_1884211_1882682
   KEGG R08639; MetaNetX MNXR102548

3. D-Ribose 1,5-phosphomutase (rxn00778_c0), EC 5.4.2.7, 2.7.5.6
   Ribose 1-phosphate ⇌ ribose-5-phosphate  (cytosol)
   Genes: NODE_1_523095_521929 or NODE_1_1884211_1882682
   MetaNetX MNXR106810

4. ATP:beta-D-glucose 6-phosphotransferase (rxn01169_c0), EC 2.7.1.1, 2.7.1.2
   ATP + beta-D-Glucose → H+ + ADP + beta-D-Glucose 6-phosphate  (cytosol)
   Genes: NODE_1_2132377_2133288
   KEGG R01600; MetaNetX MNXR107081

5. alpha-D-glucose 1,6-phosphomutase (rxn12204_c0), EC 5.4.2.2, 2.7.5.1
   Glucose-1-phosphate ⇌ beta-D-Glucose 6-phosphate  (cytosol)
   Genes: NODE_1_1884211_1882682

6. alpha-D-Hexose 1-phosphate 1,6-phosphomutase (rxn02379_c0), EC 5.4.2.2, 2.7.5.1
   alpha-D-Hexose 1-phosphate ⇌ alpha-D-Hexose 6-phosphate  (cytosol)
   Genes: NODE_1_1884211_1882682
   KEGG R03319; MetaNetX MNXR108091

7. D-Ribose 1,5-phosphomutase (rxn15115_c0), EC 5.4.2.7, 2.7.5.6
   Ribose 1-phosphate ⇌ alpha-D-Ribose 5-phosphate  (cytosol)
   Genes: NODE_1_523095_521929 or NODE_1_1884211_1882682

8. ATP:alpha-D-glucose 6-phosphotransferase (rxn15249_c0), EC 2.7.1.1, 2.7.1.2
   ATP + ALPHA-D-GLUCOSE → H+ + ADP + 6-O-phosphonato-alpha-D-glucopyranose  (cytosol)
   Genes: NODE_1_2132377_2133288

Genes: NODE_1_2132377_2133288, NODE_1_1884211_1882682, NODE_1_523095_521929